Tryptophan metabolism - Paraburkholderia sp. DD10
KEGG pathway padd00380
Organism: Paraburkholderia sp. DD10 (Prokaryotes > Bacteria > Betaproteobacteria > Paraburkholderia)
Genes are placed on KEGG's reference pathway by orthology. The organism may not use every step.
Only part of this genome's gene assignments is listed here.
Class: Metabolism > Amino acid metabolism

## Reactions
  2-Oxoadipate => Glutaryl-CoA. 2-Oxoadipate + CoA + NAD+ <=> Glutaryl-CoA + CO2 + NADH + H+ (R01933, EC 1.2.1.-). Catalysed by dihydrolipoyl dehydrogenase: lpdA (ACOCG7_18225), lpdA (ACOCG7_23520); 2-oxoglutarate dehydrogenase E2 component (dihydrolipoamide succinyltransferase): odhB (ACOCG7_23525).
